SRR9205642.asm1 (Gibbons-Lab/2021_microbiome_course_data): Reactions with no subsystem
Organism: an organism or community that the file does not name
47 reactions and 34 genes.

reaction | equation | compartment | EC | gene rule | PMID
Aryl alcohol dehydrogenase | Nicotinamide adenine dinucleotide - reduced + Phenylacetaldehyde ⇌ Nicotinamide adenine dinucleotide + Phenylethyl alcohol | cytosol | - | - | -
Phosphoadenylyl selenate reductase  thioredoxin | 3'-Phosphoadenylylselenate + Reduced thioredoxin → 2 H+ + Adenosine 3',5'-bisphosphate + Selenite + Oxidized thioredoxin | cytosol | - | k141_17_427 or k141_44_346 | -
Phosphomethylpyrimidine synthase | 5-amino-1-(5-phospho-D-ribosyl)imidazole + S-Adenosyl-L-methionine → 4-Amino-2-methyl-5-phosphomethylpyrimidine + Carbon monoxide + 5'-Deoxyadenosine + Formate + H+ + L-Methionine | cytosol | - | k141_14_192 | -
4-amino-5-hydroxymethyl-2-methylpyrimidine 5-phosphotransferase (ATP) | 4-Amino-2-methyl-5-phosphomethylpyrimidine + ATP → 2-Methyl-4-amino-5-hydroxymethylpyrimidine diphosphate + ADP + H+ | cytosol | - | - | -
Biomass reaction | 0.000223 10-Formyltetrahydrofolate + 0.513689 L-Alanine + 0.000223 S-Adenosyl-L-methionine + 0.295792 L-Arginine + 0.241055 L-Asparagine + 0.241055 L-Aspartate + 54.1248 ATP + 0.005205 Calcium + 0.005205 Chloride + 0.000576 Coenzyme A + 0.0001 Co2+ + 0.133508 CTP + 0.000709 Copper + 0.09158 L-Cysteine + 0.026166 DATP + 0.027017 DCTP + 0.027017 DGTP + 0.026166 DTTP + 0.000223 Flavin adenine dinucleotide oxidized + 0.006715 Fe2+ + 0.007808 Iron (Fe3+) + 0.26316 L-Glutamine + 0.26316 L-Glutamate + 0.612638 Glycine + 0.215096 GTP + 48.6015 H2O + 0.094738 L-Histidine + 0.290529 L-Isoleucine + 0.195193 Potassium + 0.450531 L-Leucine + 0.343161 L-Lysine + 0.153686 L-Methionine + 0.008675 Magnesium + 0.000223 5,10-Methylenetetrahydrofolate + 0.000691 Manganese + 0.0001 Menaquinol 8 + 0.001831 Nicotinamide adenine dinucleotide + 0.000447 Nicotinamide adenine dinucleotide phosphate + 0.185265 L-Phenylalanine + 0.221055 L-Proline + 0.000223 Pyridoxal 5'-phosphate + 0.000223 Riboflavin C17H20N4O6 + 0.215792 L-Serine + 0.004338 Sulfate + 0.000223 5,6,7,8-Tetrahydrofolate + 0.000223 Thiamine diphosphate + 0.253687 L-Threonine + 0.056843 L-Tryptophan + 0.137896 L-Tyrosine + 0.1 Undecaprenyl-diphospho-N-acetylmuramoyl-(N-acetylglucosamine)-L-ala-D-glu-meso-2,6-diaminopimeloyl-D-ala-D-ala + 0.144104 UTP + 0.423162 L-Valine + 0.000341 Zinc → 53.95 ADP + 53.95 H+ + 53.9457 Phosphate + 0.773903 Diphosphate | cytosol | - | - | -
Anthranilate synthase (NH3) | Chorismate + Ammonia → Anthranilate + H2O + Pyruvate | cytosol | - | k141_14_76 and k141_14_77 | -
Pyruvate acetaldehydetransferase (decarboxylating) | 2 H+ + Pyruvate + Thiamine diphosphate → 2-(alpha-Hydroxyethyl)thiamine diphosphate + CO2 | cytosol | - | k141_40_150 and k141_44_42 | -
2-aceto-2-hydroxybutanoate synthase | 2-(alpha-Hydroxyethyl)thiamine diphosphate + 2-Oxobutanoate → (S)-2-Aceto-2-hydroxybutanoate + H+ + Thiamine diphosphate | cytosol | - | k141_40_150 and k141_44_42 | -
PDC | 2-(alpha-Hydroxyethyl)thiamine diphosphate ⇌ Acetaldehyde + Thiamine diphosphate | cytosol | - | - | -
Acetolactate synthase | 2-(alpha-Hydroxyethyl)thiamine diphosphate + Pyruvate → (S)-2-Acetolactate + H+ + Thiamine diphosphate | cytosol | - | k141_40_150 and k141_44_42 | -
L-alanine dehydrogenase | 2 H+ + Nicotinamide adenine dinucleotide - reduced + Ammonia + Pyruvate → L-Alanine + H2O + Nicotinamide adenine dinucleotide | cytosol | - | k141_34_5 | -
L-aspartate oxidase (deaminating; oxaloacetate) | L-Aspartate + H2O + O2 → Hydrogen peroxide + H+ + Ammonia + Oxaloacetate | cytosol | - | k141_11_73 | -
Catalase  periplasm | 2 Hydrogen peroxide → 2 H2O + O2 | periplasm | - | k141_34_169 | -
CTP synthase (NH3) | ATP + Ammonia + UTP → ADP + CTP + H+ + Phosphate | cytosol | - | k141_14_131 | -
FGFT | N2-Formyl-N1-(5-phospho-D-ribosyl)glycinamide + 2 H+ + 5,6,7,8-Tetrahydrofolate → N1-(5-Phospho-D-ribosyl)glycinamide + H2O + 5,10-Methenyltetrahydrofolate | cytosol | - | k141_29_59 or k141_37_467 | -
Flavodoxin reductase (NADPH) | Flavodoxin (oxidized) - obsolete + H+ + Nicotinamide adenine dinucleotide phosphate - reduced → Flavodoxin (reduced) - obsolete + Nicotinamide adenine dinucleotide phosphate | cytosol | 1.19.1.1 | k141_14_62 or k141_49_172 | -
Aldose 1 epimerase | D-Galactose ⇌ Alpha D galactose | cytosol | - | k141_2_52 | -
Galactokinase | Alpha D galactose + ATP → ADP + Alpha-D-Galactose 1-phosphate + H+ | cytosol | - | k141_49_152 | -
Glutamine synthetase | ATP + L-Glutamate + Ammonia → ADP + L-Glutamine + Phosphate | cytosol | - | k141_16_70 or k141_37_598 | -
Glutamyl tRNA synthetase | ATP + L-Glutamate + TRNA (Glu) → AMP + L-Glutamyl-tRNA(Glu) + Diphosphate | cytosol | - | k141_20_62 | -
Glutaredoxin reductase | Glutaredoxin (oxidized) + 2 Reduced glutathione → Glutaredoxin (reduced) + Oxidized glutathione | cytosol | 1.8.4.2 | - | -
Histidinol dehydrogenase | L-Histidinol + Nicotinamide adenine dinucleotide → 2 H+ + L-Histidinal + Nicotinamide adenine dinucleotide - reduced | cytosol | - | k141_44_360 | -
Histidinal dehydrogenase | H2O + L-Histidinal + Nicotinamide adenine dinucleotide → H+ + L-Histidine + Nicotinamide adenine dinucleotide - reduced | cytosol | - | k141_44_360 | -
2C-methyl-D-erythritol 2,4 cyclodiphosphate dehydratase (FRDX) | 2-C-methyl-D-erythritol 2,4-cyclodiphosphate + 2 Reduced ferredoxin + H+ → 2 Oxidized ferredoxin + 1-hydroxy-2-methyl-2-(E)-butenyl 4-diphosphate + H2O | cytosol | - | k141_2_31 | -
NADH peroxidase | Hydrogen peroxide + H+ + Nicotinamide adenine dinucleotide - reduced → 2 H2O + Nicotinamide adenine dinucleotide | cytosol | 1.11.1.1 | k141_17_300 or (k141_34_156 and k141_34_157) | -
NADH oxidase | H+ + Nicotinamide adenine dinucleotide - reduced + O2 → Hydrogen peroxide + Nicotinamide adenine dinucleotide | cytosol | 1.6.3.1, 1.6.3.3 | k141_17_300 | -
Naphthoate synthase a | H+ + O-Succinylbenzoyl-CoA → 1,4-Dihydroxy-2-naphthoyl-CoA + H2O | cytosol | - | k141_34_106 | -
Naphthoate synthase b | 1,4-Dihydroxy-2-naphthoyl-CoA + H2O → Coenzyme A + 1,4-Dihydroxy-2-naphthoate + H+ | cytosol | - | - | -
Pyrodoxine-5-phosphate synthase a | Nicotinamide adenine dinucleotide + O-Phospho-4-hydroxy-L-threonine → 2-Amino-3-oxo-4-phosphonooxybutyrate + H+ + Nicotinamide adenine dinucleotide - reduced | cytosol | - | k141_16_32 | -
Pyrodoxine-5-phosphate synthase b | 2-Amino-3-oxo-4-phosphonooxybutyrate + H+ → 3-Amino-2-oxopropyl phosphate + CO2 | cytosol | - | - | -
Pyrodoxine-5-phosphate synthase c | 3-Amino-2-oxopropyl phosphate + 1-deoxy-D-xylulose 5-phosphate ⇌ 2 H2O + H+ + Pyridoxine 5'-phosphate + Phosphate | cytosol | - | k141_47_39 | -
Phosphonate hydrogenase (periplasm) | H2O + Phosphonate → Hydrogen + Phosphate | periplasm | - | k141_25_8 | -
Prenyl transferase | Farnesyl diphosphate + 4 Isopentenyl diphosphate → All-trans-Heptaprenyl diphosphate + 4 Diphosphate | cytosol | - | k141_7_17 | -
Thiazole phosphate synthesis | S-Adenosyl-L-methionine + ATP + L-Cysteine + 1-deoxy-D-xylulose 5-phosphate + Nicotinamide adenine dinucleotide phosphate - reduced + L-Tyrosine → 4-Methyl-5-(2-phosphoethyl)-thiazole + L-Alanine + AMP + CO2 + 4-Cresol + 5'-Deoxyadenosine + 2 H2O + H+ + L-Methionine + Nicotinamide adenine dinucleotide phosphate + Diphosphate | cytosol | - | k141_14_193 | -
Tryptophan synthase | C'-(3-Indolyl)-glycerol 3-phosphate → Glyceraldehyde 3-phosphate + Indole | cytosol | - | k141_14_72 and k141_14_78 | -
Tryptophan synthase | Indole + L-Serine ⇌ H2O + L-Tryptophan | cytosol | - | k141_14_72 and k141_14_78 | -
Aromatic amino acid aminotransferase phenylalanine | Indolepyruvate + L-Phenylalanine ⇌ Phenylpyruvate + L-Tryptophan | cytosol | - | k141_17_322 | -
Aromatic amino acid aminotransferase phenylalanine | 4-Methyl-2-oxopentanoate + L-Phenylalanine ⇌ L-Leucine + Phenylpyruvate | cytosol | - | k141_17_322 | -
Aromatic amino acid aminotransferase tryptophan | 4-Methyl-2-oxopentanoate + L-Tryptophan ⇌ Indolepyruvate + L-Leucine | cytosol | - | k141_17_322 | -
Aromatic amino acid aminotransferase tryptophan | (S)-3-Methyl-2-oxopentanoate + L-Tryptophan ⇌ L-Isoleucine + Indolepyruvate | cytosol | - | k141_17_322 | -
Aromatic amino acid aminotransferase phenylalanine | (S)-3-Methyl-2-oxopentanoate + L-Phenylalanine ⇌ L-Isoleucine + Phenylpyruvate | cytosol | - | k141_17_322 | -
Aromatic amino acid aminotransferase tyrosine | (S)-3-Methyl-2-oxopentanoate + L-Tyrosine ⇌ 3-(4-Hydroxyphenyl)pyruvate + L-Isoleucine | cytosol | - | k141_17_322 | -
Aromatic amino acid aminotransferase tyrosine | 4-Methyl-2-oxopentanoate + L-Tyrosine ⇌ 3-(4-Hydroxyphenyl)pyruvate + L-Leucine | cytosol | - | k141_17_322 | -
Aromatic amino acid aminotransferase tyrosine | Phenylpyruvate + L-Tyrosine ⇌ 3-(4-Hydroxyphenyl)pyruvate + L-Phenylalanine | cytosol | - | k141_17_322 | -
Aromatic amino acid aminotransferase tyrosine | Indolepyruvate + L-Tyrosine ⇌ 3-(4-Hydroxyphenyl)pyruvate + L-Tryptophan | cytosol | - | k141_17_322 | -
Glycine oxidoreductase (NADH) | Glyoxylate + 2 H+ + Nicotinamide adenine dinucleotide - reduced + Ammonia → Glycine + H2O + Nicotinamide adenine dinucleotide | cytosol | - | k141_34_5 | -
Glycine oxidase | Glycine + H2O + O2 → Glyoxylate + Hydrogen peroxide + H+ + Ammonia | cytosol | - | k141_14_193 | -